Pathway: Pyrimidine metabolism - Chromobacterium sp. HL1
KEGG pathway chhl00240
Organism: Chromobacterium sp. HL1 (Prokaryotes > Bacteria > Betaproteobacteria > Neisseriales)
Projected from a reference pathway through KEGG orthologs, so not all of it need apply to this organism.
Only part of this genome's gene assignments is listed here.
Class: Metabolism > Nucleotide metabolism

Reactions
  Orotate + 5-Phospho-alpha-D-ribose 1-diphosphate <=> Orotidine 5'-phosphate. Orotidine 5'-phosphate + Diphosphate <=> Orotate + 5-Phospho-alpha-D-ribose 1-diphosphate (R01870, EC 2.4.2.10). Catalysed by orotate phosphoribosyltransferase: pyrE (AB1Z25_01020).
  dTMP => dTDP. ATP + dTMP <=> ADP + dTDP (R02094, EC 2.7.4.9). Catalysed by dTMP kinase: tmk (AB1Z25_02785).
  Uridine => UMP. ATP + Uridine <=> ADP + UMP (R00964, EC 2.7.1.48). Catalysed by uridine kinase: udk (AB1Z25_16900).
  Uridine => UMP. UTP + Uridine <=> UDP + UMP (R00967). Catalysed by uridine kinase: udk.
  Uridine => UMP. GTP + Uridine <=> GDP + UMP (R00968, EC 2.7.1.48). Catalysed by uridine kinase: udk.
  Uridine => UMP. ITP + Uridine <=> IDP + UMP (R00970). Catalysed by uridine kinase: udk.
  Uridine => UMP. dGTP + Uridine <=> dGDP + UMP (R01880). Catalysed by uridine kinase: udk.
  Uridine => UMP. dTTP + Uridine <=> dTDP + UMP (R02097). Catalysed by uridine kinase: udk.
  Uridine => UMP. dCTP + Uridine <=> dCDP + UMP (R02327). Catalysed by uridine kinase: udk.
  Uridine => UMP. dUTP + Uridine <=> dUDP + UMP (R02332). Catalysed by uridine kinase: udk.
  dUMP => dUDP. ATP + dUMP <=> ADP + dUDP (R02098, EC 2.7.4.9). Catalysed by dTMP kinase: tmk.
  Cytidine => CMP. ATP + Cytidine <=> ADP + CMP (R00513, EC 2.7.1.48). Catalysed by uridine kinase: udk.
  Cytidine => CMP. UTP + Cytidine <=> UDP + CMP (R00516). Catalysed by uridine kinase: udk.
  Cytidine => CMP. GTP + Cytidine <=> GDP + CMP (R00517, EC 2.7.1.48). Catalysed by uridine kinase: udk.
  Cytidine => CMP. dATP + Cytidine <=> dADP + CMP (R01548). Catalysed by uridine kinase: udk.
  Cytidine => CMP. dGTP + Cytidine <=> dGDP + CMP (R02091). Catalysed by uridine kinase: udk.
  Cytidine => CMP. dCTP + Cytidine <=> dCDP + CMP (R02371). Catalysed by uridine kinase: udk.
  Cytidine => CMP. dUTP + Cytidine <=> dUDP + CMP (R02372). Catalysed by uridine kinase: udk.
